Transport, Inner Membrane in Treponema putidum
Subsystem of KBase model GCF_000755145.1, a genome-scale metabolic model of Treponema putidum. It holds 24 reactions and 22 genes.
The model file names no subsystems; reactions are grouped by the subsystem or pathway that their identifiers have in BiGG, VMH, KEGG or MetaCyc, so a group may be only a fragment of its pathway.

reaction | equation | compartment | EC | gene rule | PMID
rxn10147_c0: Cob(1)alamin transport via ABC system | H2O [cytosol] + ATP [cytosol] + Cbl [extracellular space] → ADP [cytosol] + Phosphate [cytosol] + H+ [cytosol] + Cbl [cytosol] | several | 3.6.3.33 | JO40_RS06275 and JO40_RS01015 and JO40_RS06285 and JO40_RS01020 and JO40_RS06280 and JO40_RS01025 | -
rxn05569_c0: D-glucosamine transport via PEP:Pyr PTS | Phosphoenolpyruvate [cytosol] + GLUM [extracellular space] ⇌ Pyruvate [cytosol] + D-Glucosamine phosphate [cytosol] | several | - | JO40_RS05935 | -
rxn05560_c0: D-fructose transport via PEP:Pyr PTS | Phosphoenolpyruvate [cytosol] + D-Fructose [extracellular space] ⇌ Pyruvate [cytosol] + D-fructose-1-phosphate [cytosol] | several | - | JO40_RS05935 | -
rxn05617_c0: mannitol transport via PEP:Pyr PTS | Phosphoenolpyruvate [cytosol] + D-Mannitol [extracellular space] ⇌ Pyruvate [cytosol] + D-mannitol-1-phosphate [cytosol] | several | - | JO40_RS05935 | -
rxn05607_c0: maltose transport via PEP:Pyr PTS | Phosphoenolpyruvate [cytosol] + Maltose [extracellular space] ⇌ Pyruvate [cytosol] + maltose-6-phosphate [cytosol] | several | - | JO40_RS05935 | -
rxn05655_c0: sucrose transport via PEP:Pyr PTS | Phosphoenolpyruvate [cytosol] + Sucrose [extracellular space] ⇌ Pyruvate [cytosol] + 6-Phosphosucrose [cytosol] | several | - | JO40_RS05935 | -
rxn05567_c0: Galactitol transport via PEP:Pyr PTS | Phosphoenolpyruvate [cytosol] + Dulcose [extracellular space] ⇌ Pyruvate [cytosol] + Galactitol 1-phosphate [cytosol] | several | - | JO40_RS05935 | -
rxn05485_c0: N-Acetyl-D-glucosamine transport via PEP:Pyr PTS | Phosphoenolpyruvate [cytosol] + N-Acetyl-D-glucosamine [extracellular space] ⇌ Pyruvate [cytosol] + N-Acetyl-D-glucosamine 6-phosphate [cytosol] | several | - | JO40_RS05935 | -
rxn05501_c0: arbutin transport via PEP:Pyr PTS | Phosphoenolpyruvate [cytosol] + Ursin [extracellular space] ⇌ Pyruvate [cytosol] + Arbutin-6P [cytosol] | several | - | JO40_RS05935 | -
rxn10184_c0: D-sorbitol transport via PEP:Pyr PTS | Phosphoenolpyruvate [cytosol] + Sorbitol [extracellular space] ⇌ Pyruvate [cytosol] + Sorbitol 6-phosphate [cytosol] | several | - | JO40_RS05935 | -
rxn05610_c0: D-mannose transport via PEP:Pyr PTS | Phosphoenolpyruvate [cytosol] + D-Mannose [extracellular space] ⇌ Pyruvate [cytosol] + D-mannose-6-phosphate [cytosol] | several | - | JO40_RS05935 | -
rxn05226_c0: D-glucose transport via PEP:Pyr PTS | D-Glucose [extracellular space] + Phosphoenolpyruvate [cytosol] ⇌ Pyruvate [cytosol] + D-glucose-6-phosphate [cytosol] | several | - | JO40_RS05935 | -
rxn02005_c0: trehalose transport via PEP:Pyr PTS | Phosphoenolpyruvate [cytosol] + TRHL [extracellular space] ⇌ Pyruvate [cytosol] + Trehalose 6-phosphate [cytosol] | several | - | JO40_RS05935 | -
rxn05298_c0: Na+/glutamate symport | L-Glutamate [extracellular space] + Na+ [extracellular space] ⇌ L-Glutamate [cytosol] + Na+ [cytosol] | several | - | JO40_RS04025 | -
rxn05161_c0: nonpolar-amino-acid-transporting ATPase | H2O [cytosol] + ATP [cytosol] + L-Leucine [extracellular space] → ADP [cytosol] + Phosphate [cytosol] + H+ [cytosol] + L-Leucine [cytosol] | several | 3.6.3.22 | JO40_RS08115 or JO40_RS08105 or JO40_RS08110 or JO40_RS08100 or JO40_RS08125 | -
rxn05172_c0: ATP phosphohydrolase (taurine-importing) | H2O [cytosol] + ATP [cytosol] + Taurine [extracellular space] → ADP [cytosol] + Phosphate [cytosol] + H+ [cytosol] + Taurine [cytosol] | several | 3.6.3.36, 3.A.1.17.- | JO40_RS04325 | -
rxn05681_c0: 2-dehydro-3-deoxy-D-gluconate transport via proton symport, reversible | H+ [extracellular space] + 2-keto-3-deoxygluconate [extracellular space] ⇌ H+ [cytosol] + 2-keto-3-deoxygluconate [cytosol] | several | - | JO40_RS10590 | -
rxn05608_c0: ATP phosphohydrolase (disaccharide-importing) | H2O [cytosol] + ATP [cytosol] + Amylotriose [extracellular space] → ADP [cytosol] + Phosphate [cytosol] + H+ [cytosol] + Amylotriose [cytosol] | several | 3.6.3.18 | JO40_RS04130 and JO40_RS04135 and JO40_RS04125 and JO40_RS04120 | -
rxn05170_c0: Maltose-ABC transport | H2O [cytosol] + ATP [cytosol] + Maltose [extracellular space] → ADP [cytosol] + Phosphate [cytosol] + H+ [cytosol] + Maltose [cytosol] | several | 3.6.3.18, 3.6.3.19, 3.A.1.1.- | JO40_RS04120 or (JO40_RS04130 and JO40_RS04135 and JO40_RS04125) | -
rxn05160_c0: monosaccharide-transporting ATPase | H2O [cytosol] + ATP [cytosol] + D-Ribose [extracellular space] → ADP [cytosol] + Phosphate [cytosol] + H+ [cytosol] + D-Ribose [cytosol] | several | 3.6.3.17 | JO40_RS03435 | -
rxn10174_c0: maltohexaose transport via ABC system | H2O [cytosol] + ATP [cytosol] + Maltohexaose [extracellular space] → ADP [cytosol] + Phosphate [cytosol] + H+ [cytosol] + Maltohexaose [cytosol] | several | - | JO40_RS04130 or JO40_RS04125 or JO40_RS04120 or JO40_RS04135 | -
rxn05179_c0: nonpolar-amino-acid-transporting ATPase | H2O [cytosol] + ATP [cytosol] + L-Isoleucine [extracellular space] → ADP [cytosol] + Phosphate [cytosol] + H+ [cytosol] + L-Isoleucine [cytosol] | several | 3.6.3.22 | JO40_RS08115 or JO40_RS08105 or JO40_RS08110 or JO40_RS08100 | -
rxn05168_c0: nonpolar-amino-acid-transporting ATPase | H2O [cytosol] + ATP [cytosol] + L-Valine [extracellular space] → ADP [cytosol] + Phosphate [cytosol] + H+ [cytosol] + L-Valine [cytosol] | several | 3.6.3.22 | JO40_RS08115 or JO40_RS08105 or JO40_RS08110 or JO40_RS08100 | -
rxn05177_c0: thiamine transport via ABC system | H2O [cytosol] + ATP [cytosol] + Thiamin [extracellular space] → ADP [cytosol] + Phosphate [cytosol] + H+ [cytosol] + Thiamin [cytosol] | several | 7.6.2.p | JO40_RS03790 and JO40_RS03780 | -

Genes: JO40_RS06275, JO40_RS01015, JO40_RS06285, JO40_RS01020, JO40_RS06280, JO40_RS01025, JO40_RS05935, JO40_RS04025, JO40_RS08115, JO40_RS08105, JO40_RS08110, JO40_RS08100, JO40_RS08125, JO40_RS04325, JO40_RS10590, JO40_RS04130, JO40_RS04135, JO40_RS04125, JO40_RS04120, JO40_RS03435, JO40_RS03790, JO40_RS03780